BTH_with_gprs.xml~ (wbryant/incognito): Terpenoid backbone biosynthesis
Organism: Bacteroides thetaiotaomicron VPI-5482
4 reactions and 3 genes.
The model file names no subsystems; reactions are grouped by the subsystem or pathway that their identifiers have in BiGG, VMH, KEGG or MetaCyc, so a group may be only a fragment of its pathway.

- H+ + NADPH + 1-hydroxy-2-methyl-2-(E)-butenyl 4-diphosphate => H2O + NADP+ + Isopentenyl diphosphate in the cytoplasm. isopentenyl-diphosphateNAD(P)+ oxidoreductase, encoded by BT_2061.
- Isopentenyl diphosphate + Geranylgeranyl diphosphate => Diphosphate + all-trans-Pentaprenyl diphosphate in the cytoplasm. geranylgeranyltranstransferase (EC 2.5.1.81), encoded by BT_3261 or BT_2058.
- Isopentenyl diphosphate + all-trans-Pentaprenyl diphosphate => Diphosphate + all-trans-Hexaprenyl diphosphate in the cytoplasm. trans-pentaprenyltranstransferase (EC 2.5.1.-), encoded by BT_3261 or BT_2058.
- Isopentenyl diphosphate + all-trans-Heptaprenyl diphosphate => Diphosphate + all-trans-Octaprenyl diphosphate in the cytoplasm. all-trans-Heptaprenyltransferase, encoded by BT_3261 or BT_2058.